S. cerevisiae iND750 (Midnighter/pyorganism): Xylose Metabolism
Organism: Saccharomyces cerevisiae S288C
3 reactions and 3 genes.

reaction | equation | compartment | EC | gene rule | PMID
xylose reductase | H+ + NADPH + D-Xylose => NADP+ + Xylitol | cytosol | 1.1.1.21 | GRE3 [YHR104W] | -
xylitol dehydrogenase (D-xyulose-forming) | NAD+ + Xylitol => H+ + NADH + D-Xylulose | cytosol | 1.1.1.9 | XYL2 [YLR070C] | -
xylulokinase | ATP + D-Xylulose => ADP + H+ + D-Xylulose 5-phosphate | cytosol | 2.7.1.17 | XKS1 [YGR194C] | -

Genes: XKS1, GRE3, XYL2